40091.23 (emmamglass/Bacterial_Pathogens_GENRE_Database), a genome-scale metabolic model of Helcococcus kunzii: subsystems with one or two reactions
The model file names no subsystems; reactions are grouped by the subsystem or pathway that their identifiers have in BiGG, VMH, KEGG or MetaCyc, so a group may be only a fragment of its pathway.
Identifiers like fsa:C5Q98_05980 are KEGG genes, often of other species, which seem to stand in for this genome's matching genes.

lactose degradation II
1. 3-Ketolactose Hydrolase, EC 3.2.1.23
   H2O + 3-Ketolactose <=> beta-D-Glucose + 3-Keto-beta-D-galactose  (cytosol)
   Genes: fsa:C5Q98_05980 or bbp:BBPR_0482 or alus:STSP2_02529 or siu:SII_0432 or bbf:BBB_0459 or lrs:PX52LOC_03356 or cbv:U729_413

Glycosphingolipid biosynthesis - ganglio series
1. N-Acetyl-D-galactosaminyl-(N-acetylneuraminyl)-D-galactosyl-D- glucosylceramide N-acetylhexosaminohydrolase, EC 3.2.1.52
   GM2 + H2O <=> N-Acetyl-beta-D-galactosamine + GM3  (cytosol)
   Genes: vil:CFK37_19315 or efa:EF0114 or nmk:CHR53_23370 or ssv:SSU98_0630 or sgw:D7D53_00670 or sor:SOR_0054

Citrate cycle (TCA cycle)
1. Complex_II, EC 1.3.5.1
   Q + Succinate <=> Fumarate + QH2  (cytosol)
   Genes: lpx:ASU28_14005 or dho:Dia5BBH33_19960 or acel:acsn021_35790 or pxv:FXF36_03685 or fpr:FP2_16180 or lpd:AYR62_15150 or apr:Apre_0138 or echg:FY206_15770
2. Succinate:CoA ligase (ADP-forming), EC 6.2.1.5
   ATP + CoA + Succinate <=> ADP + Phosphate + Succinyl-CoA  (cytosol)

Arachidonic acid metabolism
1. Glutathione: 15-HPETE oxidoreductase, EC 1.11.1.9
   15(S)-HPETE + 2 GSH => Oxidized glutathione + 15(S)-HETE + H2O  (cytosol)
   Genes: faa:HMPREF0389_01233
2. Glutathione: 5-HPETE oxidoreductase, EC 1.11.1.9
   5(S)-HPETE + 2 GSH => 5-HETE + H2O + Oxidized glutathione  (cytosol)
   Genes: faa:HMPREF0389_01233

Cyanoamino acid metabolism
1. (R)-Prunasin beta-D-glucohydrolase, EC 3.2.1.118
   H2O + (R)-Prunasin <=> Mandelonitrile + ALPHA-D-GLUCOSE  (cytosol)
   Genes: now:GBF35_11770
2. amygdalin beta-glucosidase, EC 3.2.1.117
   (R)-Prunasin + ALPHA-D-GLUCOSE <=> (R)-Amygdalin + H2O  (cytosol)
   Genes: now:GBF35_11770

Phenylpropanoid biosynthesis
1. Beta-D-Glucosyl-2-Coumarinate Glucohydrolase, EC 3.2.1.21
   beta-D-Glucosyl-2-coumarinate + H2O <=> 2-Coumarinate + beta-D-Glucose  (cytosol)
   Genes: now:GBF35_11770
2. S-Adenosyl-L-Methionine:Caffeoyl-Coa 3-O-Methyltransferase, EC 2.1.1.104
   5-Hydroxyferuloyl-CoA + S-Adenosyl-L-methionine <=> Sinapoyl-CoA + S-Adenosyl-homocysteine + H+  (cytosol)
   Genes: bce:BC4378

superpathway of seleno-compound metabolism
1. O3-Acetyl-L-serine acetate-lyase (adding hydrogen sulfide), EC 2.5.1.47
   O-Acetyl-L-serine + Selenide <=> Acetate + Selenocysteine  (cytosol)
   Genes: abae:CL176_11285

pyruvate fermentation to acetate and lactate I
1. Pyruvate Dehydrogenase, EC 1.2.1.-, 1.2.1.M10, 1.2.4.1
   NAD + CoA + Pyruvate <=> NADH + CO2 + Acetyl-CoA  (cytosol)
   Genes: got:AXE85_07645 or mbj:KQ51_01073 or got:AXE85_07650 or gsa:FOC50_05850 or csh:Closa_1168 or vmo:VMUT_1161 or gha:NCTC10459_01425

Steroid hormone biosynthesis
1. Estrone 3-sulfate sulfohydrolase, EC 3.1.6.1, 3.1.6.2
   Estrone 3-sulfate + H2O => Estrone + Sulfate + H+  (cytosol)
   Genes: bip:Bint_1411 or vir:X953_15095 or vbl:L21SP4_02331 or plw:D5F53_12285

beta-Alanine metabolism
1. 3-aminopropanal:NAD+ oxidoreductase, EC 1.2.1.-, 1.2.1.19, 1.2.1.3
   3-Aminopropanal + H2O + NAD <=> beta-Alanine + NADH + 2 H+  (cytosol)
   Genes: dho:Dia5BBH33_02840

Insect hormone biosynthesis
1. rxn11532
   Farnesal <=> Farnesoic acid  (cytosol)
   Genes: dho:Dia5BBH33_02840

Histidine metabolism
1. Imidazole acetaldehyde:NAD+ oxidoreductase, EC 1.2.1.3
   Imidazole acetaldehyde + H2O + NAD <=> 4-Imidazoleacetate + NADH + 2 H+  (cytosol)
   Genes: dho:Dia5BBH33_02840
2. 5-Formiminotetrahydrofolate:L-glutamate N-formiminotransferase, EC 2.1.2.5
   5-Formiminotetrahydrofolate + L-Glutamate <=> N-Formimino-L-glutamate + Tetrahydrofolate  (cytosol)
   Genes: acf:AciM339_1462

Valine, leucine and isoleucine degradation
1. (S)-Methylmalonate semialdehyde:NAD+ oxidoreductase, EC 1.2.1.3
   3-Oxo-2-methylpropanoate + H2O + NAD <=> Methylmalonate + NADH + 2 H+  (cytosol)
   Genes: dho:Dia5BBH33_02840

Limonene and pinene degradation
1. Aldehyde:NAD+ oxidoreductase, EC 1.2.1.3
   Perillaldehyde + H2O + NAD <=> Perillic acid + NADH + 2 H+  (cytosol)
   Genes: dho:Dia5BBH33_02840

Caprolactam degradation
1. epsilon-Caprolactone lactonohydrolase, EC 3.1.1.-, 3.1.1.17
   2-Oxepanone + H2O => 6-Hydroxyhexanoate + H+  (cytosol)
   Genes: psl:Psta_4204
2. N-cyclohexylformamide hydro-lyase, EC 4.2.1.103
   N-Cyclohexylformamide + H+ <=> Cyclohexyl isocyanide + H2O  (cytosol)
   Genes: toq:HCG51_22895

Cutin, suberine and wax biosynthesis
1. long-chain-primary-alcohol:NADP+ oxidoreductase (CoA-acylating), EC 1.2.1.-
   Long-chain acyl-CoA + 2 NADPH + 2 H+ <=> 1-Alcohol + 2 NADP + CoA  (cytosol)
   Genes: fri:FraEuI1c_3659

Taurine and hypotaurine metabolism
1. Acetate Kinase (Ec:2.7.2.1), EC 2.7.2.15
   ATP + Acetate <=> Acetylphosphate + ADP  (cytosol)
   Genes: phar:NCTC13077_01001
2. Acetyl-Coa:Phosphate Acetyltransferase, EC 2.3.1.8
   Phosphate + Acetyl-CoA <=> CoA + Acetylphosphate  (cytosol)
   Genes: pmic:NW74_00275

Biosynthesis of ansamycins
1. 1-deoxy-1-imino-D-erythrose 4-phosphate synthase, EC 2.2.1.1
   Aminofructose 6-phosphate + ribose-5-phosphate <=> Iminoerythrose 4-phosphate + Sedoheptulose7-phosphate  (cytosol)
   Genes: bprl:CL2_23280 or hhw:NCTC503_02090 or apv:Apar_0129 or vte:BHY08_01575 or bcl:ABC0948

Carbon fixation in photosynthetic organisms
1. Transketolase, Putative, EC 2.2.1.1
   D-fructose-6-phosphate + Glyceraldehyde3-phosphate <=> D-Erythrose4-phosphate + D-Xylulose5-phosphate  (cytosol)
   Genes: bprl:CL2_23280 or hhw:NCTC503_02090 or apv:Apar_0129 or vte:BHY08_01575 or bcl:ABC0948
2. Sedoheptulose 1,7-Bisphosphate D-Glyceraldehyde-3-Phosphate-Lyase, EC 4.1.2.-, 4.1.2.13
   Glycerone-phosphate + D-Erythrose4-phosphate <=> Sedoheptulose 1,7-bisphosphate  (cytosol)
   Genes: cbar:PATL70BA_0638

Penicillin and cephalosporin biosynthesis
1. Penicillin hydrolase, EC 3.5.2.6
   Penam + H2O <=> Penicilloic acid + H+  (cytosol)
   Genes: bgz:XH91_26655

Sulfur metabolism
1. 3'-Phospho-5'-Adenylyl Sulfate 3'-Phosphohydrolase, EC 3.1.3.7
   H2O + 3-phosphoadenylylsulfate => Phosphate + APS  (cytosol)
   Genes: cdc:CD196_1175 or ccyn:CGC48_01865
2. alkanesulfonate, reduced-FMN:oxygen oxidoreductase, EC 1.14.14.5
   Alkanesulfonate + O2 + FMNH2 <=> H2O + FMN + Sulfite + RCHO  (cytosol)
   Genes: pam:PANA_1376

Carbon fixation pathways in prokaryotes
1. Nadh-Dependent Fumarate Reductase, EC 1.3.1.6
   NAD + Succinate <=> NADH + H+ + Fumarate  (cytosol)
   Genes: aae:aq_835

Lipoic acid metabolism
1. ATP:lipoate adenylyltransferase, EC 2.7.7.63
   (R)-Lipoic acid + ATP => PPi + Lipoyl-AMP  (cytosol)
   Genes: mpg:Theba_1953 or gsa:FOC50_06595 or csh:Closa_1167
2. rxn07585, EC 2.7.7.63
   Lipoyl-AMP + Apoprotein <=> Protein N6-(lipoyl)lysine + AMP + 2 H+  (cytosol)
   Genes: mpg:Theba_1953 or gsa:FOC50_06595 or csh:Closa_1167

Ether lipid metabolism
1. R07385, EC 3.1.4.4
   Plasmenylethanolamine + H2O <=> Aminoethanol + 2-Acyl-1-(1-alkenyl)-sn-glycero-3-phosphate + H+  (cytosol)
   Genes: fsi:Flexsi_0525

molybdenum cofactor biosynthesis
1. Adenylyl-Molybdopterin:Molybdate Molybdate Transferase (Amp-Forming), EC 2.10.1.1
   Molybdate + 5'-O-{[({[(5aR,8R,9aR)-2-amino-4-oxo-6-sulfanyl-7-sulfido-3,5,5a,8,9a,10-hexahydro-4H-pyrano[3,2-g]pteridin-8-yl]methoxy}phosphinato)oxy]phosphinato}adenosine + H+ <=> Mo-molybdopterin + H2O + AMP  (cytosol)
   Genes: aai:AARI_04680 or iva:Isova_2221

trehalose degradation I (low osmolarity)
1. R06113, EC 3.2.1.122, 3.2.1.93
   H2O + Trehalose 6-phosphate <=> beta-D-Glucose + beta-D-Glucose 6-phosphate  (cytosol)
   Genes: cia:BEN51_10275 or clt:CM240_2555 or stj:SALIVA_1951 or carc:NY10_872

Naphthalene degradation
1. Alcohol:Nad+ Oxidoreductase, EC 1.1.1.1
   (2-Naphthyl)methanol + NAD <=> 2-Naphthaldehyde + NADH + H+  (cytosol)
   Genes: eio:H9L01_00990 or cml:BN424_2072
2. 1-Hydroxymethylnaphthalene:Nad+ Oxidoreductase, EC 1.1.1.1
   1-Naphthalenemethanol + NAD <=> 1-Naphthaldehyde + NADH + H+  (cytosol)
   Genes: eio:H9L01_00990 or cml:BN424_2072

Tyrosine metabolism
1. 3,4-Dihydroxyphenylglycolaldehyde Reductase, EC 1.1.1.1
   3,4-Dihydroxymandelaldehyde + NADH + H+ <=> 3,4-Dihydroxyphenylethyleneglycol + NAD  (cytosol)
   Genes: eio:H9L01_00990 or cml:BN424_2072

cyanate degradation
1. Carbonic acid hydro-lyase, EC 4.2.1.1
   H2CO3 + H+ <=> H2O + CO2  (cytosol)
   Genes: shi:Shel_09780

Synthesis and degradation of ketone bodies
1. Hydroxymethylglutaryl Coa Synthase, Mitochondrial, EC 2.3.3.10, 4.1.3.5
   Acetoacetyl-CoA + H2O + Acetyl-CoA => CoA + H+ + HMG-CoA  (cytosol)
   Genes: vao:FA707_05135 or lalw:BTM29_06175

glycerol degradation V
1. Phosphoenolpyruvate:glycerone phosphotransferase, EC 2.7.1.121
   Glycerone + Phosphoenolpyruvate => Pyruvate + Glycerone-phosphate  (cytosol)
   Genes: ctet:BN906_01910 or aey:CDG81_05300

Lipopolysaccharide biosynthesis
1. Endotoxin Synthesis (myristoyl transferase), EC 2.3.1.-
   kdo2-lipid a + ACP <=> Lauroyl-KDO2-lipid IV(A) + Myristoyl-ACP  (cytosol)
   Genes: btrh:F543_17070
2. Udp-2,3-Bis(3-Hydroxytetradecanoyl)Glucosamine:2,3-Bis-(3-Hydroxytetradecanoyl)-Alpha-D-Glucosaminyl-1-Phosphate 2,3-Bis(3-Hydroxytetradecanoyl)-Glucosaminyltransferase, EC 2.4.1.182
   UDP-2,3-bis(3-hydroxytetradecanoyl)glucosamine + Lipid X <=> Lipid A disaccharide + UDP  (cytosol)
   Genes: bacc:BRDCF_p905

Zeatin biosynthesis
1. delta2-isopentenyl-diphosphate:tRNA isopentenyltransferase, EC 2.5.1.75
   tRNA + DMAPP <=> tRNA containing 6-isopentenyladenosine + PPi  (cytosol)
   Genes: cac:CA_C1835

superpathway of (Kdo)2-lipid A biosynthesis
1. D-Arabinose-5-Phosphate Aldose-Ketose-Isomerase, EC 5.3.1.13
   D-Ribulose5-phosphate <=> D-Arabinose5-phosphate  (cytosol)
   Genes: dal:Dalk_3447 or aae:aq_1546

Biosynthesis of unsaturated fatty acids
1. rxn07573, EC 1.1.1.-
   3-Oxostearoyl-CoA + NADPH + H+ <=> 3-Hydroxystearoyl-CoA + NADP  (cytosol)
   Genes: dwd:DSCW_59060

Fatty acid elongation
1. Acetyl-Coa C-Acyltransferase, Putative / 3-Ketoacyl-Coa Thiolase, Putative, EC 2.3.1.16, 2.3.1.9
   Butyryl-CoA + Acetyl-CoA <=> 3-Oxohexanoyl-CoA + CoA  (cytosol)
   Genes: sub:SUB1804
2. Palmitoyl-Coa Deacylase, EC 3.1.2.2, 3.1.2.22
   Palmitoyl-CoA + H2O => Palmitate + CoA + H+  (cytosol)
   Genes: nfl:COO91_01788

superpathway of cytosolic glycolysis (plants), pyruvate dehydrogenase and TCA cycle
1. 2-Oxoglutarate dehydrogenase complex, EC 1.2.1.M9, 1.2.4.2, 1.8.1.4
   NAD + CoA + 2-Oxoglutarate <=> Succinyl-CoA + NADH + CO2  (cytosol)
   Genes: gsa:FOC50_05850 or csh:Closa_1168

Styrene degradation
1. Acrylamidase, EC 3.5.1.4
   Acrylamide + H2O => Acrylate + NH3  (cytosol)
   Genes: vei:Veis_0353 or lagg:B0E33_10030
2. rxn03704, EC 1.13.11.2
   3-Vinylcatechol + O2 => 2-Hydroxy-6-oxoocta-2,4,7-trienoate + H+  (cytosol)
   Genes: marr:BKP56_12390

Butanoate metabolism
1. butanal dehydrogenase, EC 1.2.1.10, 1.2.1.57, 1.2.1.87
   Butanal + NAD + CoA <=> NADH + H+ + Butyryl-CoA  (cytosol)
   Genes: cml:BN424_2072

Butirosin and neomycin biosynthesis
1. FMN reductase, EC 1.5.1.-, 1.5.1.29, 1.5.1.38
   NADPH + FMN + H+ <=> FMNH2 + NADP  (cytosol)
   Genes: mbn:Mboo_1660 or vte:BHY08_05990

Ubiquinone and other terpenoid-quinone biosynthesis
1. Tyrosine Transaminase, EC 2.6.1.1, 2.6.1.5, 2.6.1.57
   2-Oxoglutarate + L-Tyrosine <=> p-hydroxyphenylpyruvate + L-Glutamate  (cytosol)
   Genes: mdv:C5Q96_00430

Xylene degradation
1. 4-Methylcatechol:oxygen 2,3-oxidoreductase(decyclizing), EC 1.13.11.2
   4-Methylcatechol + O2 => 2-Hydroxy-5-methyl-cis,cis-muconic semialdehyde + H+  (cytosol)
   Genes: marr:BKP56_12390
2. 3-Methylcatechol:oxygen 2,3-oxidoreductase(decyclizing), EC 1.13.11.2
   3-Methylcatechol + O2 => 2-Hydroxy-6-oxo-hept-2,4-dienoate + H+  (cytosol)
   Genes: marr:BKP56_12390

hydrogen sulfide biosynthesis II (mammalian)
1. rxn45238_c
   L-Cysteine <=> H2S + (2R)-2-azaniumyl-4-{[(2R)-2-azaniumyl-2-carboxylatoethyl]sulfanyl}butanoate  (cytosol)

Valine, leucine and isoleucine biosynthesis
1. L-Isoleucine:NAD+ oxidoreductase(deaminating), EC 1.4.1.9
   L-Isoleucine + H2O + NAD <=> 3MOP + NADH + NH3 + H+  (cytosol)
2. L-Valine:pyruvate aminotransferase, EC 2.6.1.66
   Pyruvate + L-Valine <=> 3-Methyl-2-oxobutanoate + L-Alanine  (cytosol)

L-tyrosine degradation III
1. rxn45449_c
   L-Alanine => Pyruvate + L-Tyrosine  (cytosol)

Lysine degradation
1. rxn11598, EC 3.4.-.-
   N6,N6,N6-Trimethyl-L-lysine + 2 Protein <=> Protein N6,N6,N6-trimethyl-L-lysine + 2 H2O  (cytosol)

superpathway of coenzyme A biosynthesis III (mammals)
1. type III pantothenate kinase, EC 2.7.1.33
   ADP + H+ => ATP + PAN  (cytosol)

lovastatin biosynthesis
1. Acyl-Coa:Malonyl-Coa C-Acyltransferase (Decarboxylating, Oxoacyl- And Enoyl-Reducing, Thioester-Hydrolysing), EC 2.3.1.161
   8 Malonyl-CoA + 11 NADPH + S-Adenosyl-L-methionine + Acetyl-CoA + 18 H+ => Dihydromonacolin L + 6 H2O + 11 NADP + 9 CoA + 8 CO2 + S-Adenosyl-homocysteine  (cytosol)

superpathway of chorismate metabolism
1. rxn47399_c, EC 2.6.1.85
   L-Glutamate => L-Glutamine + Chorismate  (cytosol)

archaetidylserine and archaetidylethanolamine biosynthesis
1. rxn45744_c
   16 Oxidized-ferredoxins + (2S)-2,3-bis{[(3R,7R,11R)-3,7,11,15-tetramethylhexadecyl]oxy}propyl phosphate <=> 2,3-Bis-O-(geranylgeranyl)glycerol 1-phosphate + 16 Reduced-ferredoxins + 16 H+  (cytosol)

nitrogen fixation I (ferredoxin)
1. NITROGENASE-RXN, EC 1.18.6.1
   16 H2O + 16 ATP + N2 + 8 Reduced-ferredoxins <=> 16 ADP + 16 Phosphate + 2 NH3 + 6 H+ + H2 + 8 Oxidized-ferredoxins  (cytosol)

iron reduction and absorption
1. RXN-9458.ce
   2 Fe2+ [extracellular] <=> 2 Fe2+ [cytosol]

hydrogen production I
1. bifurcating [FeFe] hydrogenase, EC 1.12.1.4
   NAD + 2 H2 + 2 Oxidized-ferredoxins <=> NADH + 3 H+ + 2 Reduced-ferredoxins  (cytosol)